bin24.fa_assembly.RAST.mdl (vicru93/Community-scale-metabolic-modelling-in-AD): Pantothenate and CoA biosynthesis
Organism: an organism or community that the file does not name
12 reactions and 17 genes.
The model file names no subsystems; reactions are grouped by the subsystem or pathway that their identifiers have in BiGG, VMH, KEGG or MetaCyc, so a group may be only a fragment of its pathway.

1. ATP:pantothenate 4'-phosphotransferase (rxn12510_c0), EC 2.7.1.33
   ATP + PAN → ADP + H+ + 4-phosphopantothenate  (cytosol)
   Genes: bin24.fa_assembly.RAST.CDS.1545 and bin24.fa_assembly.RAST.CDS.1545_mRNA

2. (R)-4'-Phosphopantothenate:L-cysteine ligase (rxn09177_c0), EC 6.3.2.5
   CTP + L-Cysteine + 4-phosphopantothenate → PPi + CMP + 2 H+ + (R)-4'-Phosphopantothenoyl-L-cysteine  (cytosol)
   Genes: bin24.fa_assembly.RAST.CDS.214 and bin24.fa_assembly.RAST.CDS.215 and bin24.fa_assembly.RAST.CDS.214_mRNA

3. N-[(R)-4'-Phosphopantothenoyl]-L-cysteine carboxy-lyase (rxn02341_c0), EC 4.1.1.36
   H+ + (R)-4'-Phosphopantothenoyl-L-cysteine → CO2 + Phosphopantetheine  (cytosol)
   Genes: bin24.fa_assembly.RAST.CDS.215

4. ATP:pantetheine-4'-phosphate adenylyltransferase (rxn02175_c0), EC 2.7.7.3
   ATP + Phosphopantetheine → PPi + Dephospho-CoA  (cytosol)
   Genes: bin24.fa_assembly.RAST.CDS.1251 and bin24.fa_assembly.RAST.CDS.1251_mRNA

5. ATP:dephospho-CoA 3'-phosphotransferase (rxn00100_c0), EC 2.7.1.24
   ATP + Dephospho-CoA → ADP + CoA + H+  (cytosol)
   Genes: bin24.fa_assembly.RAST.CDS.969 and bin24.fa_assembly.RAST.CDS.969_mRNA

6. (R)-4'-Phosphopantothenate:L-cysteine ligase (rxn12512_c0), EC 6.3.2.51, 6.3.2.5
   ATP + L-Cysteine + 4-phosphopantothenate → PPi + AMP + 2 H+ + (R)-4'-Phosphopantothenoyl-L-cysteine  (cytosol)
   Genes: bin24.fa_assembly.RAST.CDS.214 and bin24.fa_assembly.RAST.CDS.215 and bin24.fa_assembly.RAST.CDS.214_mRNA

7. ATP:pantothenate 4'-phosphotransferase (rxn03047_c0), EC 2.7.1.33
   ATP + N-Pantothenoylcysteine → ADP + H+ + (R)-4'-Phosphopantothenoyl-L-cysteine  (cytosol)
   Genes: bin24.fa_assembly.RAST.CDS.1545 and bin24.fa_assembly.RAST.CDS.1545_mRNA

8. ATP:pantothenate 4'-phosphotransferase (rxn02128_c0), EC 2.7.1.34, 2.7.1.33
   ATP + Pantetheine → ADP + H+ + Phosphopantetheine  (cytosol)
   Genes: bin24.fa_assembly.RAST.CDS.1545 and bin24.fa_assembly.RAST.CDS.1545_mRNA

9. CoA:apo-[acyl-carrier-protein] pantetheinephosphotransferase (rxn06023_c0), EC 2.7.8.7, 2.7.8.-
   CoA + apo-ACP → Adenosine 3-5-bisphosphate + ACP  (cytosol)

10. 2,3-Dihydroxy-3-methylbutanoate:NADP+ oxidoreductase (isomerizing) (rxn02186_c0), EC 1.1.1.86
   NADPH + H+ + ALCTT → NADP + 2,3-Dihydroxy-isovalerate  (cytosol)

11. 2,3-Dihydroxy-3-methylbutanoate hydro-lyase (rxn00898_c0), EC 4.2.1.9
   2,3-Dihydroxy-isovalerate → H2O + 3-Methyl-2-oxobutanoate  (cytosol)
   Genes: bin24.fa_assembly.RAST.CDS.1721_mRNA and bin24.fa_assembly.RAST.CDS.1755 and bin24.fa_assembly.RAST.CDS.1456 and bin24.fa_assembly.RAST.CDS.1721 and bin24.fa_assembly.RAST.CDS.1755_mRNA and bin24.fa_assembly.RAST.CDS.1456_mRNA

12. 5,10-Methylenetetrahydrofolate:3-methyl-2-oxobutanoate hydroxymethyltransferase (rxn00912_c0), EC 2.1.2.11
   H2O + 3-Methyl-2-oxobutanoate + 5-10-Methylenetetrahydrofolate ⇌ Tetrahydrofolate + 2-Dehydropantoate  (cytosol)
   Genes: bin24.fa_assembly.RAST.CDS.1539 and bin24.fa_assembly.RAST.CDS.1539_mRNA

Genes: bin24.fa_assembly.RAST.CDS.214, bin24.fa_assembly.RAST.CDS.215, bin24.fa_assembly.RAST.CDS.214_mRNA, bin24.fa_assembly.RAST.CDS.1721_mRNA, bin24.fa_assembly.RAST.CDS.1755, bin24.fa_assembly.RAST.CDS.1456, bin24.fa_assembly.RAST.CDS.1721, bin24.fa_assembly.RAST.CDS.1755_mRNA, bin24.fa_assembly.RAST.CDS.1456_mRNA, bin24.fa_assembly.RAST.CDS.969, bin24.fa_assembly.RAST.CDS.969_mRNA, bin24.fa_assembly.RAST.CDS.1251, bin24.fa_assembly.RAST.CDS.1251_mRNA, bin24.fa_assembly.RAST.CDS.1545, bin24.fa_assembly.RAST.CDS.1545_mRNA, bin24.fa_assembly.RAST.CDS.1539, bin24.fa_assembly.RAST.CDS.1539_mRNA